Citrobacter_freundii_UCI_32_SEED_model (linsalrob/Genotype-Phenotype-Modeling): Reactions with no subsystem (part 2 of 3)
Organism: Citrobacter freundii UCI 32
452 reactions and 294 genes.

145. 4-methyl-3-oxo-hexanoyl-ACP:malonyl-[acyl-carrier-protein] C-acyltransferase (decarboxylating) (rxn05359_c0), EC 2.3.1.0
   H+ + 2-methylbutyryl-ACP + Malonyl-acyl-carrierprotein- => 4-methyl-3-oxo-hexanoyl-ACP + ACP + CO2  (cytosol_0)
   Genes: kb|g.212103.CDS.933 and kb|g.212103.CDS.1729

146. tetradecanoyl-ACP:[acyl-carrier-protein] transferase (rxn05457_c0), EC 2.3.1.1
   CoA + Myristoyl-ACP <=> ACP + Myristoyl-CoA  (cytosol_0)
   Genes: kb|g.212103.CDS.1083

147. 15-methyl-hexa-decanoyl-ACP:[acyl-carrier-protein] transferase (rxn05454_c0), EC 2.3.1.0
   15-methyl-hexa-decanoyl-ACP + CoA <=> ACP + fa11coa  (cytosol_0)
   Genes: kb|g.212103.CDS.1083

148. isoheptadecanoyl-1-acylglycerol-3-phosphate O-acyltransferase (rxn10214_c0), EC 2.3.1.51
   fa11coa + 1-isoheptadecanoyl-sn-glycerol 3-phosphate => 1,2-diisoheptadecanoyl-sn-glycerol 3-phosphate + CoA  (cytosol_0)
   Genes: kb|g.212103.CDS.3260 or kb|g.212103.CDS.4320

149. isoheptadecanoyl-Diacylglycerol kinase (rxn10253_c0), EC 2.7.1.107
   ATP + 1,2-Diisoheptadecanoyl-sn-glycerol <=> 1,2-diisoheptadecanoyl-sn-glycerol 3-phosphate + ADP  (cytosol_0)
   Genes: kb|g.212103.CDS.292

150. isoheptadecanoyl-phosphatidate cytidylyltransferase (rxn10220_c0), EC 2.7.7.41
   1,2-diisoheptadecanoyl-sn-glycerol 3-phosphate + CTP <=> CDP-1,2-diisoheptadecanoylglycerol + PPi  (cytosol_0)
   Genes: kb|g.212103.CDS.375

151. isoheptadecanoyl-CDPdiacylglycerol-serine O-phosphatidyltransferase (rxn10226_c0), EC 2.7.8.8
   CDP-1,2-diisoheptadecanoylglycerol + L-Serine => H+ + Diisoheptadecanoylphosphatidylserine + CMP  (cytosol_0)
   Genes: kb|g.212103.CDS.3698

152. isoheptadecanoyl-phosphatidylserine decarboxylase (rxn10232_c0), EC 4.1.1.65
   2 H+ + Diisoheptadecanoylphosphatidylserine <=> Diisoheptadecanoylphosphatidylethanolamine + CO2  (cytosol_0)
   Genes: kb|g.212103.CDS.855

153. isoheptadecanoyl-glycerol-3-phosphate O-acyltransferase (rxn10205_c0), EC 2.3.1.15
   Glycerol-3-phosphate + fa11coa => 1-isoheptadecanoyl-sn-glycerol 3-phosphate + CoA  (cytosol_0)
   Genes: (kb|g.212103.CDS.3852 and kb|g.212103.CDS.1411) or kb|g.212103.CDS.219

154. 4-methyl-3-oxo-hexanoyl-ACP:NADP+ oxidoreductase (rxn05360_c0), EC 1.1.1.0
   4-methyl-3-oxo-hexanoyl-ACP + H+ + NADPH <=> NADP + 4-methyl-3-hydroxy-hexanoyl-ACP  (cytosol_0)
   Genes: kb|g.212103.CDS.3283 or kb|g.212103.CDS.1716 or kb|g.212103.CDS.1128

155. 4-methyl-3-hydroxy-hexanoyl-ACP hydro-lyase (rxn05361_c0), EC 4.2.1.0
   4-methyl-3-hydroxy-hexanoyl-ACP <=> H2O + 4-methyl-trans-hex-2-enoyl-ACP  (cytosol_0)
   Genes: kb|g.212103.CDS.675

156. 4-methyl-trans-hex-2-enoyl-ACP:NAD+ oxidoreductase (A-specific) (rxn05433_c0), EC 1.3.1.0
   H+ + 4-methyl-trans-hex-2-enoyl-ACP + NADH => NAD + 4-methyl-hexanoyl-ACP  (cytosol_0)
   Genes: kb|g.212103.CDS.2573

157. 4-methyl-hexanoyl-ACP:malonyl-[acyl-carrier-protein] C-acyltransferase (decarboxylating) (rxn05363_c0), EC 2.3.1.0
   H+ + Malonyl-acyl-carrierprotein- + 4-methyl-hexanoyl-ACP => ACP + CO2 + 6-methyl-3-oxo-octanoyl-ACP  (cytosol_0)
   Genes: kb|g.212103.CDS.933 and kb|g.212103.CDS.1729

158. 6-methyl-3-oxo-octanoyl-ACP:NADP+ oxidoreductase (rxn05364_c0), EC 1.1.1.0
   H+ + 6-methyl-3-oxo-octanoyl-ACP + NADPH <=> 6-methyl-3-hydroxy-octanoyl-ACP + NADP  (cytosol_0)
   Genes: kb|g.212103.CDS.3283 or kb|g.212103.CDS.1716 or kb|g.212103.CDS.1128

159. 6-methyl-3-hydroxy-octanoyl-ACP hydro-lyase (rxn05365_c0), EC 4.2.1.0
   6-methyl-3-hydroxy-octanoyl-ACP <=> H2O + 6-methyl-trans-oct-2-enoyl-ACP  (cytosol_0)
   Genes: kb|g.212103.CDS.675

160. 6-methyl-trans-oct-2-enoyl-ACP:NAD+ oxidoreductase (A-specific) (rxn05434_c0), EC 1.3.1.0
   H+ + NADH + 6-methyl-trans-oct-2-enoyl-ACP => 6-methyl-octanoyl-ACP + NAD  (cytosol_0)
   Genes: kb|g.212103.CDS.2573

161. 6-methyl-octanoyl-ACP:malonyl-[acyl-carrier-protein] C-acyltransferase (decarboxylating) (rxn05367_c0), EC 2.3.1.0
   H+ + 6-methyl-octanoyl-ACP + Malonyl-acyl-carrierprotein- => ACP + CO2 + 8-methyl-3-oxo-decanoyl-ACP  (cytosol_0)
   Genes: kb|g.212103.CDS.933 and kb|g.212103.CDS.1729

162. 8-methyl-3-oxo-decanoyl-ACP:NADP+ oxidoreductase (rxn05368_c0), EC 1.1.1.0
   H+ + 8-methyl-3-oxo-decanoyl-ACP + NADPH <=> NADP + 8-methyl-3-hydroxy-decanoyl-ACP  (cytosol_0)
   Genes: kb|g.212103.CDS.3283 or kb|g.212103.CDS.1716 or kb|g.212103.CDS.1128

163. 8-methyl-3-hydroxy-decanoyl-ACP hydro-lyase (rxn05369_c0), EC 4.2.1.0
   8-methyl-3-hydroxy-decanoyl-ACP <=> 8-methyl-trans-dec-2-enoyl-ACP + H2O  (cytosol_0)
   Genes: kb|g.212103.CDS.675

164. 8-methyl-trans-dec-2-enoyl-ACP:NAD+ oxidoreductase (A-specific) (rxn05435_c0), EC 1.3.1.0
   8-methyl-trans-dec-2-enoyl-ACP + H+ + NADH => 8-methyl-decanoyl-ACP + NAD  (cytosol_0)
   Genes: kb|g.212103.CDS.2573

165. 8-methyl-decanoyl-ACP:malonyl-[acyl-carrier-protein] C-acyltransferase (decarboxylating) (rxn05371_c0), EC 2.3.1.0
   8-methyl-decanoyl-ACP + H+ + Malonyl-acyl-carrierprotein- => ACP + CO2 + 10-methyl-3-oxo-dodecanoyl-ACP  (cytosol_0)
   Genes: kb|g.212103.CDS.933 and kb|g.212103.CDS.1729

166. 10-methyl-3-oxo-dodecanoyl-ACP:NADP+ oxidoreductase (rxn05372_c0), EC 1.1.1.0
   H+ + 10-methyl-3-oxo-dodecanoyl-ACP + NADPH <=> 10-methyl-3-hydroxy-dodecanoyl-ACP + NADP  (cytosol_0)
   Genes: kb|g.212103.CDS.3283 or kb|g.212103.CDS.1716 or kb|g.212103.CDS.1128

167. 10-methyl-3-hydroxy-dodecanoyl-ACP hydro-lyase (rxn05373_c0), EC 4.2.1.0
   10-methyl-3-hydroxy-dodecanoyl-ACP <=> H2O + 10-methyl-trans-dodec-2-enoyl-ACP  (cytosol_0)
   Genes: kb|g.212103.CDS.675

168. 10-methyl-trans-dodec-2-enoyl-ACP:NAD+ oxidoreductase (A-specific) (rxn05436_c0), EC 1.3.1.0
   H+ + NADH + 10-methyl-trans-dodec-2-enoyl-ACP => 10-methyl-dodecanoyl-ACP + NAD  (cytosol_0)
   Genes: kb|g.212103.CDS.2573

169. 10-methyl-dodecanoyl-ACP:malonyl-[acyl-carrier-protein] C-acyltransferase (decarboxylating) (rxn05375_c0), EC 2.3.1.0
   10-methyl-dodecanoyl-ACP + H+ + Malonyl-acyl-carrierprotein- => ACP + CO2 + 12-methyl-3-oxo-tetra-decanoyl-ACP  (cytosol_0)
   Genes: kb|g.212103.CDS.933 and kb|g.212103.CDS.1729

170. 12-methyl-3-oxo-tetra-decanoyl-ACP:NADP+ oxidoreductase (rxn05376_c0), EC 1.1.1.0
   H+ + 12-methyl-3-oxo-tetra-decanoyl-ACP + NADPH <=> 12-methyl-3-hydroxy-tetra-decanoyl-ACP + NADP  (cytosol_0)
   Genes: kb|g.212103.CDS.3283 or kb|g.212103.CDS.1716 or kb|g.212103.CDS.1128

171. 12-methyl-3-hydroxy-tetra-decanoyl-ACP hydro-lyase (rxn05377_c0), EC 4.2.1.0
   12-methyl-3-hydroxy-tetra-decanoyl-ACP <=> H2O + 12-methyl-trans-tetra-dec-2-enoyl-ACP  (cytosol_0)
   Genes: kb|g.212103.CDS.675

172. 12-methyl-trans-tetra-dec-2-enoyl-ACP:NAD+ oxidoreductase (A-specific) (rxn05437_c0), EC 1.3.1.0
   H+ + NADH + 12-methyl-trans-tetra-dec-2-enoyl-ACP => 12-methyl-tetra-decanoyl-ACP + NAD  (cytosol_0)
   Genes: kb|g.212103.CDS.2573

173. 12-methyl-tetra-decanoyl-ACP:malonyl-[acyl-carrier-protein] C-acyltransferase (decarboxylating) (rxn05379_c0), EC 2.3.1.0
   12-methyl-tetra-decanoyl-ACP + H+ + Malonyl-acyl-carrierprotein- => ACP + CO2 + 14-methyl-3-oxo-hexa-decanoyl-ACP  (cytosol_0)
   Genes: kb|g.212103.CDS.933 and kb|g.212103.CDS.1729

174. 14-methyl-3-oxo-hexa-decanoyl-ACP:NADP+ oxidoreductase (rxn05380_c0), EC 1.1.1.0
   H+ + 14-methyl-3-oxo-hexa-decanoyl-ACP + NADPH <=> 14-methyl-3-hydroxy-hexa-decanoyl-ACP + NADP  (cytosol_0)
   Genes: kb|g.212103.CDS.3283 or kb|g.212103.CDS.1716 or kb|g.212103.CDS.1128

175. 14-methyl-3-hydroxy-hexa-decanoyl-ACP hydro-lyase (rxn05381_c0), EC 4.2.1.0
   14-methyl-3-hydroxy-hexa-decanoyl-ACP <=> 14-methyl-trans-hexa-dec-2-enoyl-ACP + H2O  (cytosol_0)
   Genes: kb|g.212103.CDS.675

176. 14-methyl-trans-hexa-dec-2-enoyl-ACP:NAD+ oxidoreductase (A-specific) (rxn05438_c0), EC 1.3.1.0
   14-methyl-trans-hexa-dec-2-enoyl-ACP + H+ + NADH => 14-methyl-hexa-decanoyl-ACP + NAD  (cytosol_0)
   Genes: kb|g.212103.CDS.2573

177. 5-methyl-3-oxo-hexanoyl-ACP:NADP+ oxidoreductase (rxn05385_c0), EC 1.1.1.0
   5-methyl-3-oxo-hexanoyl-ACP + H+ + NADPH <=> NADP + 5-methyl-3-hydroxy-hexanoyl-ACP  (cytosol_0)
   Genes: kb|g.212103.CDS.3283 or kb|g.212103.CDS.1716 or kb|g.212103.CDS.1128

178. 5-methyl-3-hydroxy-hexanoyl-ACP hydro-lyase (rxn05386_c0), EC 4.2.1.0
   5-methyl-3-hydroxy-hexanoyl-ACP <=> H2O + 5-methyl-trans-hex-2-enoyl-ACP  (cytosol_0)
   Genes: kb|g.212103.CDS.675

179. 5-methyl-trans-hex-2-enoyl-ACP:NAD+ oxidoreductase (A-specific) (rxn05439_c0), EC 1.3.1.0
   H+ + NADH + 5-methyl-trans-hex-2-enoyl-ACP => 5-methyl-hexanoyl-ACP + NAD  (cytosol_0)
   Genes: kb|g.212103.CDS.2573

180. 5-methyl-hexanoyl-ACP:malonyl-[acyl-carrier-protein] C-acyltransferase (decarboxylating) (rxn05388_c0), EC 2.3.1.0
   H+ + 5-methyl-hexanoyl-ACP + Malonyl-acyl-carrierprotein- => ACP + CO2 + 7-methyl-3-oxo-octanoyl-ACP  (cytosol_0)
   Genes: kb|g.212103.CDS.933 and kb|g.212103.CDS.1729

181. 7-methyl-3-oxo-octanoyl-ACP:NADP+ oxidoreductase (rxn05389_c0), EC 1.1.1.0
   H+ + 7-methyl-3-oxo-octanoyl-ACP + NADPH <=> NADP + 7-methyl-3-hydroxy-octanoyl-ACP  (cytosol_0)
   Genes: kb|g.212103.CDS.3283 or kb|g.212103.CDS.1716 or kb|g.212103.CDS.1128

182. 7-methyl-3-hydroxy-octanoyl-ACP hydro-lyase (rxn05390_c0), EC 4.2.1.0
   7-methyl-3-hydroxy-octanoyl-ACP <=> 7-methyl-trans-oct-2-enoyl-ACP + H2O  (cytosol_0)
   Genes: kb|g.212103.CDS.675

183. 7-methyl-trans-oct-2-enoyl-ACP:NAD+ oxidoreductase (A-specific) (rxn05440_c0), EC 1.3.1.0
   7-methyl-trans-oct-2-enoyl-ACP + H+ + NADH => NAD + 7-methyl-octanoyl-ACP  (cytosol_0)
   Genes: kb|g.212103.CDS.2573

184. 7-methyl-octanoyl-ACP:malonyl-[acyl-carrier-protein] C-acyltransferase (decarboxylating) (rxn05392_c0), EC 2.3.1.0
   H+ + Malonyl-acyl-carrierprotein- + 7-methyl-octanoyl-ACP => 9-methyl-3-oxo-decanoyl-ACP + ACP + CO2  (cytosol_0)
   Genes: kb|g.212103.CDS.933 and kb|g.212103.CDS.1729

185. 9-methyl-3-oxo-decanoyl-ACP:NADP+ oxidoreductase (rxn05393_c0), EC 1.1.1.0
   9-methyl-3-oxo-decanoyl-ACP + H+ + NADPH <=> NADP + 9-methyl-3-hydroxy-decanoyl-ACP  (cytosol_0)
   Genes: kb|g.212103.CDS.3283 or kb|g.212103.CDS.1716 or kb|g.212103.CDS.1128

186. 9-methyl-3-hydroxy-decanoyl-ACP hydro-lyase (rxn05394_c0), EC 4.2.1.0
   9-methyl-3-hydroxy-decanoyl-ACP <=> H2O + 9-methyl-trans-dec-2-enoyl-ACP  (cytosol_0)
   Genes: kb|g.212103.CDS.675

187. 9-methyl-trans-dec-2-enoyl-ACP:NAD+ oxidoreductase (A-specific) (rxn05441_c0), EC 1.3.1.0
   H+ + NADH + 9-methyl-trans-dec-2-enoyl-ACP => 9-methyl-decanoyl-ACP + NAD  (cytosol_0)
   Genes: kb|g.212103.CDS.2573

188. 9-methyl-decanoyl-ACP:malonyl-[acyl-carrier-protein] C-acyltransferase (decarboxylating) (rxn05396_c0), EC 2.3.1.0
   9-methyl-decanoyl-ACP + H+ + Malonyl-acyl-carrierprotein- => ACP + CO2 + 11-methyl-3-oxo-dodecanoyl-ACP  (cytosol_0)
   Genes: kb|g.212103.CDS.933 and kb|g.212103.CDS.1729

189. 11-methyl-3-oxo-dodecanoyl-ACP:NADP+ oxidoreductase (rxn05397_c0), EC 1.1.1.0
   H+ + 11-methyl-3-oxo-dodecanoyl-ACP + NADPH <=> 11-methyl-3-hydroxy-dodecanoyl-ACP + NADP  (cytosol_0)
   Genes: kb|g.212103.CDS.3283 or kb|g.212103.CDS.1716 or kb|g.212103.CDS.1128

190. 11-methyl-3-hydroxy-dodecanoyl-ACP hydro-lyase (rxn05398_c0), EC 4.2.1.0
   11-methyl-3-hydroxy-dodecanoyl-ACP <=> H2O + 11-methyl-trans-dodec-2-enoyl-ACP  (cytosol_0)
   Genes: kb|g.212103.CDS.675

191. 11-methyl-trans-dodec-2-enoyl-ACP:NAD+ oxidoreductase (A-specific) (rxn05442_c0), EC 1.3.1.0
   H+ + NADH + 11-methyl-trans-dodec-2-enoyl-ACP => NAD + 11-methyl-dodecanoyl-ACP  (cytosol_0)
   Genes: kb|g.212103.CDS.2573

192. 11-methyl-dodecanoyl-ACP:malonyl-[acyl-carrier-protein] C-acyltransferase (decarboxylating) (rxn05400_c0), EC 2.3.1.0
   H+ + Malonyl-acyl-carrierprotein- + 11-methyl-dodecanoyl-ACP => 13-methyl-3-oxo-tetra-decanoyl-ACP + ACP + CO2  (cytosol_0)
   Genes: kb|g.212103.CDS.933 and kb|g.212103.CDS.1729

193. 13-methyl-3-oxo-tetra-decanoyl-ACP:NADP+ oxidoreductase (rxn05401_c0), EC 1.1.1.0
   13-methyl-3-oxo-tetra-decanoyl-ACP + H+ + NADPH <=> NADP + 13-methyl-3-hydroxy-tetra-decanoyl-ACP  (cytosol_0)
   Genes: kb|g.212103.CDS.3283 or kb|g.212103.CDS.1716 or kb|g.212103.CDS.1128

194. 13-methyl-3-hydroxy-tetra-decanoyl-ACP hydro-lyase (rxn05402_c0), EC 4.2.1.0
   13-methyl-3-hydroxy-tetra-decanoyl-ACP <=> H2O + 13-methyl-trans-tetra-dec-2-enoyl-ACP  (cytosol_0)
   Genes: kb|g.212103.CDS.675

195. 13-methyl-trans-tetra-dec-2-enoyl-ACP:NAD+ oxidoreductase (A-specific) (rxn05443_c0), EC 1.3.1.0
   H+ + NADH + 13-methyl-trans-tetra-dec-2-enoyl-ACP => 13-methyl-tetra-decanoyl-ACP + NAD  (cytosol_0)
   Genes: kb|g.212103.CDS.2573

196. 13-methyl-tetra-decanoyl-ACP:malonyl-[acyl-carrier-protein] C-acyltransferase (decarboxylating) (rxn05404_c0), EC 2.3.1.0
   13-methyl-tetra-decanoyl-ACP + H+ + Malonyl-acyl-carrierprotein- => 15-methyl-3-oxo-hexa-decanoyl-ACP + ACP + CO2  (cytosol_0)
   Genes: kb|g.212103.CDS.933 and kb|g.212103.CDS.1729

197. 15-methyl-3-oxo-hexa-decanoyl-ACP:NADP+ oxidoreductase (rxn05405_c0), EC 1.1.1.0
   15-methyl-3-oxo-hexa-decanoyl-ACP + H+ + NADPH <=> NADP + 15-methyl-3-hydroxy-hexa-decanoyl-ACP  (cytosol_0)
   Genes: kb|g.212103.CDS.3283 or kb|g.212103.CDS.1716 or kb|g.212103.CDS.1128

198. 15-methyl-3-hydroxy-hexa-decanoyl-ACP hydro-lyase (rxn05406_c0), EC 4.2.1.0
   15-methyl-3-hydroxy-hexa-decanoyl-ACP <=> H2O + 15-methyl-trans-hexa-dec-2-enoyl-ACP  (cytosol_0)
   Genes: kb|g.212103.CDS.675

199. 15-methyl-trans-hexa-dec-2-enoyl-ACP:NAD+ oxidoreductase (A-specific) (rxn05444_c0), EC 1.3.1.0
   H+ + NADH + 15-methyl-trans-hexa-dec-2-enoyl-ACP => NAD + 15-methyl-hexa-decanoyl-ACP  (cytosol_0)
   Genes: kb|g.212103.CDS.2573

200. 1-octadecanoyl-sn-glycerol 3-phosphate O-acyltransferase (n-C18:0) (rxn08088_c0), EC 2.3.1.51
   Octadecanoyl-ACP + 1-octadecanoyl-sn-glycerol 3-phosphate => ACP + 1,2-dioctadecanoyl-sn-glycerol 3-phosphate  (cytosol_0)
   Genes: kb|g.212103.CDS.3260 or kb|g.212103.CDS.4320

201. diacylglycerol kinase (n-C18:0) (rxn08299_c0), EC 2.7.1.107
   ATP + 1,2-Diacyl-sn-glycerol dioctadecanoyl <=> 1,2-dioctadecanoyl-sn-glycerol 3-phosphate + ADP  (cytosol_0)
   Genes: kb|g.212103.CDS.292

202. Phosphatidylglycerol synthase (n-C18:1) (rxn09114_c0), EC 2.7.8.5
   CDP-1,2-dioctadec-11-enoylglycerol + Glycerol-3-phosphate <=> Phosphatidylglycerophosphate dioctadec-11-enoyl + CMP  (cytosol_0)
   Genes: kb|g.212103.CDS.2527

203. phosphatidylglycerol phosphate phosphatase (n-C18:1) (rxn09107_c0), EC 3.1.3.27
   Phosphatidylglycerophosphate dioctadec-11-enoyl + H2O => H+ + Phosphatidylglycerol dioctadec-11-enoyl + Phosphate  (cytosol_0)
   Genes: kb|g.212103.CDS.2110 or kb|g.212103.CDS.890

204. Phospholipase A2 (phosphatidylglycerol, n-C18:1) (periplasm) (rxn09164_c0), EC 3.1.1.4
   H2O + Phosphatidylglycerol dioctadec-11-enoyl <=> 1-Acyl-sn-glycero-3-phosphoglycerol octadec-11-enoyl + octadecenoate + H+  (cytosol_0)
   Genes: kb|g.212103.CDS.4443

205. Lysophospholipase L2 (2-acylglycerophosphoglycerol, n-C18:1) (rxn08851_c0), EC 3.1.1.5
   H2O + 2-Acyl-sn-glycero-3-phosphoglycerol octadec-11-enoyl <=> octadecenoate + H+ + Glycerophosphoglycerol  (cytosol_0)
   Genes: kb|g.212103.CDS.4048

206. Lysophospholipase L1 (2-acylglycerophosphoglycerol, n-C16:1) (periplasm) (rxn08814_c0), EC 3.1.1.5
   1-Acyl-sn-glycero-3-phosphoglycerol hexadec-9-enoyl + H2O <=> H+ + hexadecenoate + Glycerophosphoglycerol  (cytosol_0)
   Genes: kb|g.212103.CDS.4048

207. Lysophospholipase L1 (2-acylglycerophosphoglycerol, n-C18:1) (periplasm) (rxn08816_c0), EC 3.1.1.5
   1-Acyl-sn-glycero-3-phosphoglycerol octadec-11-enoyl + H2O <=> octadecenoate + H+ + Glycerophosphoglycerol  (cytosol_0)
   Genes: kb|g.212103.CDS.4048

208. Lysophospholipase L1 (2-acylglycerophosphoglycerol, n-C14:1) (periplasm) (rxn08812_c0), EC 3.1.1.5
   H2O + 1-Acyl-sn-glycero-3-phosphoglycerol tetradec-7-enoyl <=> H+ + tetradecenoate + Glycerophosphoglycerol  (cytosol_0)
   Genes: kb|g.212103.CDS.4048

209. Glycerophosphodiester phosphodiesterase (Glycerophosphoglycerol) (rxn08669_c0), EC 3.1.4.46
   H2O + Glycerophosphoglycerol => Glycerol-3-phosphate + Glycerol  (cytosol_0)
   Genes: kb|g.212103.CDS.2940 or kb|g.212103.CDS.4454

210. Lysophospholipase L2 (2-acylglycerophosphotidate, n-C12:0) (rxn08817_c0), EC 3.1.1.5
   H2O + 2-dodecanoyl-sn-glycerol 3-phosphate <=> H+ + ddca + Glycerol-3-phosphate  (cytosol_0)
   Genes: kb|g.212103.CDS.4048

211. Lysophospholipase L2 (2-acylglycerophosphotidate, n-C16:1) (rxn08821_c0), EC 3.1.1.5
   H2O + 2-hexadec-9-enoyl-sn-glycerol 3-phosphate <=> H+ + hexadecenoate + Glycerol-3-phosphate  (cytosol_0)
   Genes: kb|g.212103.CDS.4048

212. glycerol-3-phosphate dehydrogenase (menaquinone-8) (rxn08557_c0), EC 1.1.99.5
   Glycerol-3-phosphate + Menaquinone 8 => Menaquinol 8 + Glycerone-phosphate  (cytosol_0)
   Genes: (kb|g.212103.CDS.3007 and kb|g.212103.CDS.3681) or kb|g.212103.CDS.4557

213. Glycerone phosphate phosphohydrolase (alkaline optimum) (rxn00743_c0), EC 3.1.3.1
   H2O + Glycerone-phosphate => H+ + Phosphate + Glycerone  (cytosol_0)
   Genes: kb|g.212103.CDS.664

214. Trimethylamine N-oxide reductase (menaquinol 8) (rxn09313_c0)
   H+ + (CH3)3NO + Menaquinol 8 <=> (CH3)3N + H2O + Menaquinone 8  (cytosol_0)
   Genes: (kb|g.212103.CDS.2887 or kb|g.212103.CDS.1477 or kb|g.212103.CDS.995) and (kb|g.212103.CDS.2511 or kb|g.212103.CDS.1618 or kb|g.212103.CDS.1159) and (kb|g.212103.CDS.1815 or kb|g.212103.CDS.900 or kb|g.212103.CDS.2282)

215. Trimethylamine N-oxide reductase (demethylmenaquinol 8) (rxn09315_c0)
   H+ + (CH3)3NO + 2-Demethylmenaquinol 8 <=> (CH3)3N + H2O + 2-Demethylmenaquinone 8  (cytosol_0)
   Genes: (kb|g.212103.CDS.2887 or kb|g.212103.CDS.1477 or kb|g.212103.CDS.995) and (kb|g.212103.CDS.2511 or kb|g.212103.CDS.1618 or kb|g.212103.CDS.1159) and (kb|g.212103.CDS.1815 or kb|g.212103.CDS.900 or kb|g.212103.CDS.2282)

216. NADH dehydrogenase (demethylmenaquinone-8 & 0 protons) (rxn08976_c0), EC 1.6.5.3
   H+ + NADH + 2-Demethylmenaquinone 8 => NAD + 2-Demethylmenaquinol 8  (cytosol_0)
   Genes: kb|g.212103.CDS.1690 or kb|g.212103.CDS.4304

217. Dimethyl sulfoxide reductase (Demethylmenaquinol 8) (rxn08356_c0)
   DMSO + 2-Demethylmenaquinol 8 <=> H2O + Methyl sulfide + 2-Demethylmenaquinone 8  (cytosol_0)
   Genes: (kb|g.212103.CDS.2887 or kb|g.212103.CDS.1477 or kb|g.212103.CDS.995) and (kb|g.212103.CDS.2511 or kb|g.212103.CDS.1618 or kb|g.212103.CDS.1159) and (kb|g.212103.CDS.1815 or kb|g.212103.CDS.900 or kb|g.212103.CDS.2282)

218. Dimethyl sulfoxide reductase (Menaquinol 8) (rxn08354_c0)
   DMSO + Menaquinol 8 <=> H2O + Methyl sulfide + Menaquinone 8  (cytosol_0)
   Genes: (kb|g.212103.CDS.2887 or kb|g.212103.CDS.1477 or kb|g.212103.CDS.995) and (kb|g.212103.CDS.2511 or kb|g.212103.CDS.1618 or kb|g.212103.CDS.1159) and (kb|g.212103.CDS.1815 or kb|g.212103.CDS.900 or kb|g.212103.CDS.2282)

219. fumarate reductase (rxn08527_c0), EC 1.3.99.1
   Fumarate + Menaquinol 8 <=> Succinate + Menaquinone 8  (cytosol_0)
   Genes: ((kb|g.212103.CDS.833 or kb|g.212103.CDS.1316) and (kb|g.212103.CDS.327 or kb|g.212103.CDS.1445)) or (kb|g.212103.CDS.722 and kb|g.212103.CDS.1037 and unknown gene and kb|g.212103.CDS.1199 and kb|g.212103.CDS.204 and unknown gene) or (kb|g.212103.CDS.327 or kb|g.212103.CDS.1445)

220. protoporphyrinogen oxidase (anaerobic) (rxn09180_c0), EC 1.3.3.4
   3 Fumarate + ProtoporphyrinogenIX <=> 3 Succinate + Protoporphyrin  (cytosol_0)
   Genes: kb|g.212103.CDS.4495

221. fumarate reductase (rxn08528_c0), EC 1.3.99.1
   Fumarate + 2-Demethylmenaquinol 8 <=> Succinate + 2-Demethylmenaquinone 8  (cytosol_0)
   Genes: ((kb|g.212103.CDS.833 or kb|g.212103.CDS.1316) and (kb|g.212103.CDS.327 or kb|g.212103.CDS.1445)) or (kb|g.212103.CDS.327 or kb|g.212103.CDS.1445) or (kb|g.212103.CDS.722 and kb|g.212103.CDS.1037 and unknown gene and kb|g.212103.CDS.1199 and kb|g.212103.CDS.204 and unknown gene)

222. S-adenosylmethione:2-demethylmenaquinone methyltransferase (rxn10094_c0)
   2-Demethylmenaquinone 8 + S-Adenosyl-L-methionine => H+ + S-Adenosyl-homocysteine + Menaquinone 8  (cytosol_0)
   Genes: kb|g.212103.CDS.3961

223. S-adenosyl-L-methionine:cobalt-factor-II C20-methyltransferase (rxn04046_c0), EC 2.1.1.151
   S-Adenosyl-L-methionine + Cobalt-precorrin 2 <=> H+ + Cobalt-precorrin 3 + S-Adenosyl-homocysteine  (cytosol_0)
   Genes: kb|g.212103.CDS.2640

224. Methyltransferase (rxn11944_c0), EC 2.1.1.-
   H+ + S-Adenosyl-homocysteine + 5-Methyltetrahydropteroyltri-L-glutamate <=> Tetrahydropteroyltri-L-glutamate + S-Adenosyl-L-methionine  (cytosol_0)
   Genes: kb|g.212103.CDS.4249

225. Biotin synthase (rxn08180_c0), EC 2.8.1.6
   Dethiobiotin + S-Adenosyl-L-methionine + S => 5'-Deoxyadenosine + H+ + L-Methionine + BIOT  (cytosol_0)
   Genes: kb|g.212103.CDS.980

226. Biotin sulfoxide reductase (rxn08178_c0)
   H+ + NADH + d-biotin d-sulfoxide <=> H2O + NAD + BIOT  (cytosol_0)
   Genes: kb|g.212103.CDS.4617

227. S-adenosyl-L-methionine:(E)-prop-1-ene-1,2,3-tricarboxylate (rxn04016_c0), EC 2.1.1.144
   S-Adenosyl-L-methionine + trans-Aconitate <=> S-Adenosyl-homocysteine + (E)-3-(Methoxycarbonyl)pent-2-enedioate  (cytosol_0)
   Genes: kb|g.212103.CDS.2885

228. NADH dehydrogenase (menaquinone-8 & 0 protons) (rxn08971_c0), EC 1.6.5.3
   H+ + NADH + Menaquinone 8 => NAD + Menaquinol 8  (cytosol_0)
   Genes: kb|g.212103.CDS.1690 or kb|g.212103.CDS.4304

229. Malate dehydrogenase (menaquinone 8 as acceptor) (rxn08901_c0), EC 1.1.99.16
   L-Malate + Menaquinone 8 => Oxaloacetate + Menaquinol 8  (cytosol_0)
   Genes: kb|g.212103.CDS.2411

230. L-Lactate dehydrogenase (menaquinone) (rxn08793_c0), EC 1.1.2.3
   L-Lactate + Menaquinone 8 => Pyruvate + Menaquinol 8  (cytosol_0)
   Genes: kb|g.212103.CDS.4058

231. D-Amino acid dehydrogenase (rxn08291_c0), EC 1.4.99.1
   FAD + H2O + D-Alanine <=> Pyruvate + NH3 + FADH2  (cytosol_0)
   Genes: kb|g.212103.CDS.2823

232. rxn05938 (rxn05938_c0), EC 1.2.7.1
   H+ + CO2 + Reducedferredoxin + Acetyl-CoA <=> Oxidizedferredoxin + Pyruvate + CoA  (cytosol_0)
   Genes: kb|g.212103.CDS.2272

233. 2-Acetolactate pyruvate-lyase (carboxylating) (rxn02185_c0), EC 2.2.1.6
   ALCTT + TPP <=> 2-Hydroxyethyl-ThPP + Pyruvate  (cytosol_0)
   Genes: (kb|g.212103.CDS.800 or kb|g.212103.CDS.4594 or kb|g.212103.CDS.4158) and (kb|g.212103.CDS.3919 or kb|g.212103.CDS.4126 or kb|g.212103.CDS.45)

234. (S)-2-Aceto-2-hydroxybutanoate pyruvate-lyase (carboxylating) (rxn03194_c0), EC 2.2.1.6
   2-Hydroxyethyl-ThPP + 2-Oxobutyrate <=> 2-Aceto-2-hydroxybutanoate + TPP  (cytosol_0)
   Genes: (kb|g.212103.CDS.800 or kb|g.212103.CDS.4594 or kb|g.212103.CDS.4158) and (kb|g.212103.CDS.3919 or kb|g.212103.CDS.4126 or kb|g.212103.CDS.45)

235. Ferredoxin:NADP+ oxidoreductase (rxn05937_c0), EC 1.18.1.2
   H+ + NADP + Reducedferredoxin <=> Oxidizedferredoxin + NADPH  (cytosol_0)
   Genes: kb|g.212103.CDS.4550

236. dihydroorotic acid (menaquinone-8) (rxn08336_c0), EC 1.3.3.1
   S-Dihydroorotate + Menaquinone 8 => Orotate + Menaquinol 8  (cytosol_0)
   Genes: kb|g.212103.CDS.1253

237. Lysophospholipase L1 (2-acylglycerophosphotidate, n-C18:1) (periplasm) (rxn08802_c0), EC 3.1.1.5
   H2O + 1-octadec-11-enoyl-sn-glycerol 3-phosphate <=> octadecenoate + H+ + Glycerol-3-phosphate  (cytosol_0)
   Genes: kb|g.212103.CDS.4048

238. Phosphatidylglycerol synthase (n-C14:1) (rxn09110_c0), EC 2.7.8.5
   Glycerol-3-phosphate + CDP-1,2-ditetradec-7-enoylglycerol <=> Phosphatidylglycerophosphate ditetradec-7-enoyl + CMP  (cytosol_0)
   Genes: kb|g.212103.CDS.2527

239. phosphatidylglycerol phosphate phosphatase (n-C14:1) (rxn09103_c0), EC 3.1.3.27
   Phosphatidylglycerophosphate ditetradec-7-enoyl + H2O => H+ + Phosphate + Phosphatidylglycerol ditetradec-7-enoyl  (cytosol_0)
   Genes: kb|g.212103.CDS.2110 or kb|g.212103.CDS.890

240. Phospholipase A2 (phosphatidylglycerol, n-C14:1) (periplasm) (rxn09160_c0), EC 3.1.1.4
   H2O + Phosphatidylglycerol ditetradec-7-enoyl => H+ + 1-Acyl-sn-glycero-3-phosphoglycerol tetradec-7-enoyl + tetradecenoate  (cytosol_0)
   Genes: kb|g.212103.CDS.4443

241. Lysophospholipase L1 (2-acylglycerophosphoethanolamine, n-C14:1) (periplasm) (rxn08805_c0), EC 3.1.1.5
   H2O + 1-Acyl-sn-glycero-3-phosphoethanolamine tetradec-7-enoyl <=> H+ + Glycerophosphoethanolamine + tetradecenoate  (cytosol_0)
   Genes: kb|g.212103.CDS.4048

242. Lysophospholipase L1 (2-acylglycerophosphoethanolamine, n-C16:1) (periplasm) (rxn08807_c0), EC 3.1.1.5
   H2O + 1-Acyl-sn-glycero-3-phosphoethanolamine hexadec-9-enoyl <=> H+ + hexadecenoate + Glycerophosphoethanolamine  (cytosol_0)
   Genes: kb|g.212103.CDS.4048

243. Lysophospholipase L1 (2-acylglycerophosphoethanolamine, n-C18:1) (periplasm) (rxn08809_c0), EC 3.1.1.5
   H2O + L-2-Lysophosphatidylethanolamine <=> octadecenoate + H+ + Glycerophosphoethanolamine  (cytosol_0)
   Genes: kb|g.212103.CDS.4048

244. Lysophospholipase L2 (2-acylglycerophosphoethanolamine, n-C18:1) (rxn08844_c0), EC 3.1.1.5
   H2O + 2-Acyl-sn-glycero-3-phosphoethanolamine octadec-11-enoyl <=> octadecenoate + H+ + Glycerophosphoethanolamine  (cytosol_0)
   Genes: kb|g.212103.CDS.4048

245. Lysophospholipase L1 (2-acylglycerophosphoethanolamine, n-C12:0) (periplasm) (rxn08803_c0), EC 3.1.1.5
   1-Acyl-sn-glycero-3-phosphoethanolamine dodecanoyl + H2O <=> H+ + ddca + Glycerophosphoethanolamine  (cytosol_0)
   Genes: kb|g.212103.CDS.4048

246. Lysophospholipase L2 (2-acylglycerophosphoethanolamine, n-C12:0) (rxn08838_c0), EC 3.1.1.5
   2-Acyl-sn-glycero-3-phosphoethanolamine dodecanoyl + H2O <=> H+ + ddca + Glycerophosphoethanolamine  (cytosol_0)
   Genes: kb|g.212103.CDS.4048

247. Lysophospholipase L2 (2-acylglycerophosphoethanolamine, n-C16:1) (rxn08842_c0), EC 3.1.1.5
   2-Acyl-sn-glycero-3-phosphoethanolamine hexadec-9-enoyl + H2O <=> H+ + hexadecenoate + Glycerophosphoethanolamine  (cytosol_0)
   Genes: kb|g.212103.CDS.4048

248. Lysophospholipase L1 (2-acylglycerophosphoethanolamine, n-C14:0) (periplasm) (rxn08804_c0), EC 3.1.1.5
   H2O + 1-Acyl-sn-glycero-3-phosphoethanolamine tetradecanoyl <=> H+ + Myristic acid + Glycerophosphoethanolamine  (cytosol_0)
   Genes: kb|g.212103.CDS.4048

249. Lysophospholipase L2 (2-acylglycerophosphoethanolamine, n-C14:0) (rxn08839_c0), EC 3.1.1.5
   2-Acyl-sn-glycero-3-phosphoethanolamine tetradecanoyl + H2O <=> H+ + Myristic acid + Glycerophosphoethanolamine  (cytosol_0)
   Genes: kb|g.212103.CDS.4048

250. Lysophospholipase L2 (2-acylglycerophosphoethanolamine, n-C18:0) (rxn08843_c0), EC 3.1.1.5
   2-Acyl-sn-glycero-3-phosphoethanolamine (n-C18:0) + H2O <=> ocdca + H+ + Glycerophosphoethanolamine  (cytosol_0)
   Genes: kb|g.212103.CDS.4048

251. Phospholipase A1 (phosphatidylethanolamine, n-C18:0) (periplasm) (rxn09135_c0), EC 3.1.1.32
   phosphatidylethanolamine dioctadecanoyl + H2O <=> ocdca + H+ + 2-Acyl-sn-glycero-3-phosphoethanolamine (n-C18:0)  (cytosol_0)
   Genes: kb|g.212103.CDS.4443

252. Phospholipase A2 (phosphatidylethanolamine, n-C18:0) (periplasm) (rxn09156_c0), EC 3.1.1.4
   phosphatidylethanolamine dioctadecanoyl + H2O <=> ocdca + 3 H+ + L-2-Lysophosphatidylethanolamine  (cytosol_0)
   Genes: kb|g.212103.CDS.4443

253. Phospholipase A2 (phosphatidylethanolamine, n-C18:1) (periplasm) (rxn09157_c0), EC 3.1.1.4
   H2O + phosphatidylethanolamine dioctadec-11-enoyl <=> octadecenoate + H+ + L-2-Lysophosphatidylethanolamine  (cytosol_0)
   Genes: kb|g.212103.CDS.4443

254. Lysophospholipase L1 (2-acylglycerophosphoethanolamine, n-C18:0) (periplasm) (rxn08808_c0), EC 3.1.1.5
   H+ + H2O + L-2-Lysophosphatidylethanolamine => ocdca + Glycerophosphoethanolamine  (cytosol_0)
   Genes: kb|g.212103.CDS.4048

255. Phospholipase A1 (phosphatidylglycerol, n-C18:1) (periplasm) (rxn09143_c0), EC 3.1.1.32
   H2O + Phosphatidylglycerol dioctadec-11-enoyl <=> octadecenoate + H+ + 2-Acyl-sn-glycero-3-phosphoglycerol octadec-11-enoyl  (cytosol_0)
   Genes: kb|g.212103.CDS.4443

256. Phospholipase A2 (phosphatidate, n-C18:1) (periplasm) (rxn09150_c0), EC 3.1.1.4
   H2O + 1,2-dioctadec-11-enoyl-sn-glycerol 3-phosphate <=> octadecenoate + H+ + 1-octadec-11-enoyl-sn-glycerol 3-phosphate  (cytosol_0)
   Genes: kb|g.212103.CDS.4443

257. fatty-acid--CoA ligase (octadecenoate) (rxn09448_c0), EC 6.2.1.3
   octadecenoate + H+ + ATP + CoA => AMP + Octadecenoyl-CoA + PPi  (cytosol_0)
   Genes: kb|g.212103.CDS.1238 or kb|g.212103.CDS.2551

258. Phospholipase A1 (phosphatidylethanolamine, n-C18:1) (periplasm) (rxn09136_c0), EC 3.1.1.32
   H2O + phosphatidylethanolamine dioctadec-11-enoyl <=> octadecenoate + H+ + 2-Acyl-sn-glycero-3-phosphoethanolamine octadec-11-enoyl  (cytosol_0)
   Genes: kb|g.212103.CDS.4443

259. Phospholipase A1 (phosphatidate, n-C18:1) (periplasm) (rxn09129_c0), EC 3.1.1.32
   H2O + 1,2-dioctadec-11-enoyl-sn-glycerol 3-phosphate <=> octadecenoate + 2-octadec-11-enoyl-sn-glycerol 3-phosphate + H+  (cytosol_0)
   Genes: kb|g.212103.CDS.4443

260. 1-octadec-7-enoyl-sn-glycerol 3-phosphate O-acyltransferase (n-C18:1) (rxn08089_c0), EC 2.3.1.51
   1-octadec-11-enoyl-sn-glycerol 3-phosphate + Octadecenoyl-ACP => ACP + 1,2-dioctadec-11-enoyl-sn-glycerol 3-phosphate  (cytosol_0)
   Genes: kb|g.212103.CDS.3260 or kb|g.212103.CDS.4320

261. CDP-diacylglycerol synthetase (n-C18:1) (rxn08312_c0), EC 2.7.7.41
   1,2-dioctadec-11-enoyl-sn-glycerol 3-phosphate + CTP <=> CDP-1,2-dioctadec-11-enoylglycerol + PPi  (cytosol_0)
   Genes: kb|g.212103.CDS.375

262. CDP-Diacylglycerol pyrophostatase (n-C18:1) (rxn08205_c0), EC 3.6.1.26
   CDP-1,2-dioctadec-11-enoylglycerol + H2O => 1,2-dioctadec-11-enoyl-sn-glycerol 3-phosphate + CMP  (cytosol_0)
   Genes: kb|g.212103.CDS.4081

263. diacylglycerol kinase (n-C18:1) (rxn08300_c0), EC 2.7.1.107
   ATP + 1,2-Diacyl-sn-glycerol dioctadec-11-enoyl <=> 1,2-dioctadec-11-enoyl-sn-glycerol 3-phosphate + ADP  (cytosol_0)
   Genes: kb|g.212103.CDS.292

264. Phosphatidylserine syntase (n-C18:1) (rxn09211_c0), EC 2.7.8.8
   CDP-1,2-dioctadec-11-enoylglycerol + L-Serine => phosphatidylserine dioctadec-11-enoyl + H+ + CMP  (cytosol_0)
   Genes: kb|g.212103.CDS.3698

265. Phosphatidylserine decarboxylase (n-C18:1) (rxn09203_c0), EC 4.1.1.65
   phosphatidylserine dioctadec-11-enoyl + 2 H+ <=> CO2 + phosphatidylethanolamine dioctadec-11-enoyl  (cytosol_0)
   Genes: kb|g.212103.CDS.855

266. Phospholipase A2 (phosphatidylglycerol, n-C14:0) (periplasm) (rxn09159_c0), EC 3.1.1.4
   H2O + Phosphatidylglycerol ditetradecanoyl <=> H+ + Myristic acid + 1-Acyl-sn-glycero-3-phosphoglycerol tetradecanoyl  (cytosol_0)
   Genes: kb|g.212103.CDS.4443

267. Phospholipase A2 (phosphatidate, n-C14:0) (periplasm) (rxn09145_c0), EC 3.1.1.4
   1,2-ditetradecanoyl-sn-glycerol 3-phosphate + H2O <=> 1-tetradecanoyl-sn-glycerol 3-phosphate + H+ + Myristic acid  (cytosol_0)
   Genes: kb|g.212103.CDS.4443

268. Lysophospholipase L1 (2-acylglycerophosphoglycerol, n-C14:0) (periplasm) (rxn08811_c0), EC 3.1.1.5
   H2O + 1-Acyl-sn-glycero-3-phosphoglycerol tetradecanoyl <=> H+ + Myristic acid + Glycerophosphoglycerol  (cytosol_0)
   Genes: kb|g.212103.CDS.4048

269. Lysophospholipase L1 (2-acylglycerophosphoglycerol, n-C12:0) (periplasm) (rxn08810_c0), EC 3.1.1.5
   1-Acyl-sn-glycero-3-phosphoglycerol dodecanoyl + H2O <=> H+ + ddca + Glycerophosphoglycerol  (cytosol_0)
   Genes: kb|g.212103.CDS.4048

270. Phospholipase A2 (phosphatidylglycerol, n-C12:0) (periplasm) (rxn09158_c0), EC 3.1.1.4
   H2O + Phosphatidylglycerol didodecanoyl <=> 1-Acyl-sn-glycero-3-phosphoglycerol dodecanoyl + H+ + ddca  (cytosol_0)
   Genes: kb|g.212103.CDS.4443

271. Phospholipase A2 (phosphatidate, n-C12:0) (periplasm) (rxn09144_c0), EC 3.1.1.4
   1,2-didodecanoyl-sn-glycerol 3-phosphate + H2O <=> 1-dodecanoyl-sn-glycerol 3-phosphate + H+ + ddca  (cytosol_0)
   Genes: kb|g.212103.CDS.4443

272. Phospholipase A1 (phosphatidylethanolamine, n-C12:0) (periplasm) (rxn09130_c0), EC 3.1.1.32
   phosphatidylethanolamine didodecanoyl + H2O <=> 2-Acyl-sn-glycero-3-phosphoethanolamine dodecanoyl + H+ + ddca  (cytosol_0)
   Genes: kb|g.212103.CDS.4443

273. Lysophospholipase L1 (2-acylglycerophosphotidate, n-C12:0) (periplasm) (rxn08796_c0), EC 3.1.1.5
   1-dodecanoyl-sn-glycerol 3-phosphate + H2O <=> H+ + ddca + Glycerol-3-phosphate  (cytosol_0)
   Genes: kb|g.212103.CDS.4048

274. glycerol-3-phosphate acyltransferase (C18:1) (rxn08552_c0), EC 2.3.1.15
   Glycerol-3-phosphate + Octadecenoyl-ACP => ACP + 1-octadec-11-enoyl-sn-glycerol 3-phosphate  (cytosol_0)
   Genes: (kb|g.212103.CDS.3852 and kb|g.212103.CDS.1411) or kb|g.212103.CDS.219

275. Phosphatidylglycerol synthase (n-C18:0) (rxn09113_c0), EC 2.7.8.5
   CDP-1,2-dioctadecanoylglycerol + Glycerol-3-phosphate <=> Phosphatidylglycerophosphate dioctadecanoyl + CMP  (cytosol_0)
   Genes: kb|g.212103.CDS.2527

276. phosphatidylglycerol phosphate phosphatase (n-C18:0) (rxn09106_c0), EC 3.1.3.27
   H2O + Phosphatidylglycerophosphate dioctadecanoyl => H+ + Phosphate + Phosphatidylglycerol dioctadecanoyl  (cytosol_0)
   Genes: kb|g.212103.CDS.2110 or kb|g.212103.CDS.890

277. glycerol-3-phosphate acyltransferase (C14:0) (rxn08547_c0), EC 2.3.1.15
   Glycerol-3-phosphate + Myristoyl-ACP => 1-tetradecanoyl-sn-glycerol 3-phosphate + ACP  (cytosol_0)
   Genes: (kb|g.212103.CDS.3852 and kb|g.212103.CDS.1411) or kb|g.212103.CDS.219

278. Lysophospholipase L1 (2-acylglycerophosphotidate, n-C14:0) (periplasm) (rxn08797_c0), EC 3.1.1.5
   1-tetradecanoyl-sn-glycerol 3-phosphate + H2O <=> H+ + Glycerol-3-phosphate + Myristic acid  (cytosol_0)
   Genes: kb|g.212103.CDS.4048

279. Phosphatidylglycerol synthase (n-C12:0) (rxn09108_c0), EC 2.7.8.5
   Glycerol-3-phosphate + CDP-1,2-didodecanoylglycerol <=> Phosphatidylglycerophosphate didodecanoyl + CMP  (cytosol_0)
   Genes: kb|g.212103.CDS.2527

280. phosphatidylglycerol phosphate phosphatase (n-C14:0) (rxn09101_c0), EC 3.1.3.27
   H2O + Phosphatidylglycerophosphate didodecanoyl => H+ + Phosphate + Phosphatidylglycerol didodecanoyl  (cytosol_0)
   Genes: kb|g.212103.CDS.2110 or kb|g.212103.CDS.890

281. Phospholipase A1 (phosphatidylglycerol, n-C12:0) (periplasm) (rxn09137_c0), EC 3.1.1.32
   H2O + Phosphatidylglycerol didodecanoyl <=> 2-Acyl-sn-glycero-3-phosphoglycerol dodecanoyl + H+ + ddca  (cytosol_0)
   Genes: kb|g.212103.CDS.4443

282. Lysophospholipase L2 (2-acylglycerophosphoglycerol, n-C12:0) (rxn08845_c0), EC 3.1.1.5
   2-Acyl-sn-glycero-3-phosphoglycerol dodecanoyl + H2O <=> H+ + ddca + Glycerophosphoglycerol  (cytosol_0)
   Genes: kb|g.212103.CDS.4048

283. Phospholipase A2 (phosphatidylethanolamine, n-C12:0) (periplasm) (rxn09151_c0), EC 3.1.1.4
   phosphatidylethanolamine didodecanoyl + H2O <=> 1-Acyl-sn-glycero-3-phosphoethanolamine dodecanoyl + H+ + ddca  (cytosol_0)
   Genes: kb|g.212103.CDS.4443

284. Phospholipase A1 (phosphatidate, n-C12:0) (periplasm) (rxn09123_c0), EC 3.1.1.32
   1,2-didodecanoyl-sn-glycerol 3-phosphate + H2O <=> H+ + ddca + 2-dodecanoyl-sn-glycerol 3-phosphate  (cytosol_0)
   Genes: kb|g.212103.CDS.4443

285. Lysophospholipase L2 (2-acylglycerophosphoglycerol, n-C16:1) (rxn08849_c0), EC 3.1.1.5
   H2O + 2-Acyl-sn-glycero-3-phosphoglycerol hexadec-9-enoyl <=> H+ + hexadecenoate + Glycerophosphoglycerol  (cytosol_0)
   Genes: kb|g.212103.CDS.4048

286. Lysophospholipase L2 (2-acylglycerophosphoglycerol, n-C14:0) (rxn08846_c0), EC 3.1.1.5
   H2O + 2-Acyl-sn-glycero-3-phosphoglycerol tetradecanoyl <=> H+ + Myristic acid + Glycerophosphoglycerol  (cytosol_0)
   Genes: kb|g.212103.CDS.4048

287. Phospholipase A1 (phosphatidylethanolamine, n-C16:1) (periplasm) (rxn09134_c0), EC 3.1.1.32
   H2O + phosphatidylethanolamine dihexadec-9enoyl <=> H+ + 2-Acyl-sn-glycero-3-phosphoethanolamine hexadec-9-enoyl + hexadecenoate  (cytosol_0)
   Genes: kb|g.212103.CDS.4443

288. Phospholipase A2 (phosphatidate, n-C16:1) (periplasm) (rxn09148_c0), EC 3.1.1.4
   H2O + 1,2-dihexadec-9-enoyl-sn-glycerol 3-phosphate <=> H+ + hexadecenoate + 1-hexadec-9-enoyl-sn-glycerol 3-phosphate  (cytosol_0)
   Genes: kb|g.212103.CDS.4443

289. Phospholipase A1 (phosphatidate, n-C16:1) (periplasm) (rxn09127_c0), EC 3.1.1.32
   H2O + 1,2-dihexadec-9-enoyl-sn-glycerol 3-phosphate <=> H+ + hexadecenoate + 2-hexadec-9-enoyl-sn-glycerol 3-phosphate  (cytosol_0)
   Genes: kb|g.212103.CDS.4443

290. Phospholipase A1 (phosphatidylglycerol, n-C16:1) (periplasm) (rxn09141_c0), EC 3.1.1.32
   Phosphatidylglycerol dihexadec-9-enoyl + H2O <=> H+ + hexadecenoate + 2-Acyl-sn-glycero-3-phosphoglycerol hexadec-9-enoyl  (cytosol_0)
   Genes: kb|g.212103.CDS.4443

291. fatty-acid--CoA ligase (hexadecenoate), peroxisomal (rxn09450_c0), EC 6.2.1.3
   H+ + ATP + hexadecenoate + CoA => Hexadecenoyl-CoA + AMP + PPi  (cytosol_0)
   Genes: kb|g.212103.CDS.1238 or kb|g.212103.CDS.2551

292. Phospholipase A2 (phosphatidylethanolamine, n-C16:1) (periplasm) (rxn09155_c0), EC 3.1.1.4
   H2O + phosphatidylethanolamine dihexadec-9enoyl <=> H+ + hexadecenoate + 1-Acyl-sn-glycero-3-phosphoethanolamine hexadec-9-enoyl  (cytosol_0)
   Genes: kb|g.212103.CDS.4443

293. Phospholipase A2 (phosphatidylglycerol, n-C16:1) (periplasm) (rxn09162_c0), EC 3.1.1.4
   Phosphatidylglycerol dihexadec-9-enoyl + H2O <=> 1-Acyl-sn-glycero-3-phosphoglycerol hexadec-9-enoyl + H+ + hexadecenoate  (cytosol_0)
   Genes: kb|g.212103.CDS.4443

294. 1-hexadec-7-enoyl-sn-glycerol 3-phosphate O-acyltransferase (n-C16:1) (rxn08087_c0), EC 2.3.1.51
   Hexadecenoyl-ACP + 1-hexadec-9-enoyl-sn-glycerol 3-phosphate => ACP + 1,2-dihexadec-9-enoyl-sn-glycerol 3-phosphate  (cytosol_0)
   Genes: kb|g.212103.CDS.3260 or kb|g.212103.CDS.4320

295. diacylglycerol kinase (n-C16:1) (rxn08298_c0), EC 2.7.1.107
   ATP + 1,2-Diacyl-sn-glycerol dihexadec-9-enoyl <=> ADP + 1,2-dihexadec-9-enoyl-sn-glycerol 3-phosphate  (cytosol_0)
   Genes: kb|g.212103.CDS.292

296. CDP-diacylglycerol synthetase (n-C16:1) (rxn08310_c0), EC 2.7.7.41
   1,2-dihexadec-9-enoyl-sn-glycerol 3-phosphate + CTP <=> PPi + CDP-1,2-dihexadec-9-enoylglycerol  (cytosol_0)
   Genes: kb|g.212103.CDS.375

297. CDP-Diacylglycerol pyrophostatase (n-C16:1) (rxn08203_c0), EC 3.6.1.26
   H2O + CDP-1,2-dihexadec-9-enoylglycerol => 1,2-dihexadec-9-enoyl-sn-glycerol 3-phosphate + CMP  (cytosol_0)
   Genes: kb|g.212103.CDS.4081